Cardiolipin Biosynthesis CL(i-14:0/i-16:0/21:0/24:0) (SMP0447057)

Organism: Homo sapiens
Category: Metabolite Pathway / Metabolic

Summary
Cardiolipin (CL) is an important component of the inner mitochondrial membrane where it constitutes about 20% of the total lipid composition. It is essential for the optimal function of numerous enzymes that are involved in mitochondrial energy metabolism (Wikipedia). Cardiolipin biosynthesis occurs mainly in the mitochondria, but there also exists an alternative synthesis route for CDP-diacylglycerol that takes place in the endoplasmic reticulum. This second route may supplement this pathway. All membrane-localized enzymes are coloured dark green in the image. First, dihydroxyacetone phosphate (or glycerone phosphate) from glycolysis is used by the cytosolic enzyme glycerol-3-phosphate dehydrogenase [NAD(+)] to synthesize sn-glycerol 3-phosphate. Second, the mitochondrial outer membrane enzyme glycerol-3-phosphate acyltransferase esterifies an acyl-group to the sn-1 position of sn-glycerol 3-phosphate to form 1-acyl-sn-glycerol 3-phosphate (lysophosphatidic acid or LPA). Third, the enzyme 1-acyl-sn-glycerol-3-phosphate acyltransferase converts LPA into phosphatidic acid (PA or 1,2-diacyl-sn-glycerol 3-phosphate) by esterifying an acyl-group to the sn-2 position of the glycerol backbone. PA is then transferred to the inner mitochondrial membrane to continue cardiolipin synthesis. Fourth, magnesium-dependent phosphatidate cytidylyltransferase catalyzes the conversion of PA into CDP-diacylglycerol. Fifth, CDP-diacylglycerol--glycerol-3-phosphate 3-phosphatidyltransferase synthesizes phosphatidylglycerophosphate (PGP). Sixth, phosphatidylglycerophosphatase and protein-tyrosine phosphatase dephosphorylates PGP to form phosphatidylglycerol (PG). Last, cardiolipin synthase catalyzes the synthesis of cardiolipin by transferring a phosphatidyl group from a second CDP-diacylglycerol to PG. It requires a divalent metal cation cofactor.

References
PMID 16678169, PMID 21173190, PMID 22409430, PMID 18238778, PMID 24549054, PMID 7772607, PMID 14702039, PMID 17974005